Fatty acid biosynthesis in Leuconostoc kimchii (strain IMSNU 11154 / KCTC 2386 / IH25)
Subsystem of Path2Models BMID000000141436, a genome-scale metabolic model of Leuconostoc kimchii (strain IMSNU 11154 / KCTC 2386 / IH25). It holds 47 reactions and 17 genes.
The model assigns no subsystems; reactions are grouped by the KEGG pathway of their KEGG reaction, so a group may be only a fragment of its pathway. Arrows are two-way because the pipeline did not curate directions.

reaction | equation | compartment | EC | gene rule | PMID
Hexadecanoyl-[acyl-carrier protein]:malonyl-CoA C-acyltransferase(decarboxylating, oxoacyl- and enoyl-reducing) | H(+) + NADH(2-) + trans-Hexadec-2-enoyl-[acp] ⇌ NAD(+) + palmitoyl-[acyl-carrier protein] | intracellular | 1.3.1.9, 2.3.1.86 | LKI_05270 or LKI_04040 | -
R07762 | CO(2) + 3-Oxostearoyl-[acp] + holo-[acyl-carrier protein] ⇌ carboxyacetyl-[acyl-carrier protein] + palmitoyl-[acyl-carrier protein] | intracellular | 2.3.1.179, 2.3.1.199, 2.3.1.41 | LKI_05285 | -
Oleoyl-[acyl-carrier protein] hydrolase | H2O + palmitoyl-[acyl-carrier protein] ⇌ H(+) + palmitate + holo-[acyl-carrier protein] | intracellular | 2.3.1.85, 3.1.2.14 | LKI_06955 | -
R08163 | stearate + holo-[acyl-carrier protein] ⇌ Octadecanoyl-[acyl-carrier protein] + H2O | intracellular | 3.1.2.14 | LKI_06955 | -
R07765 | H(+) + NADH(2-) + (2E)-Octadecenoyl-[acp] ⇌ Octadecanoyl-[acyl-carrier protein] + NAD(+) | intracellular | 1.3.1.93 | LKI_04040 or LKI_05270 | -
Tetradecanoyl-[acyl-carrier protein]:malonyl-CoA C-acyltransferase(decarboxylating, oxoacyl- and enoyl-reducing) | H(+) + NADH(2-) + trans-Tetradec-2-enoyl-[acp] ⇌ myristoyl-[acyl-carrier protein] + NAD(+) | intracellular | 1.3.1.9, 2.3.1.86 | LKI_05270 or LKI_04040 | -
R08159 | H2O + myristoyl-[acyl-carrier protein] ⇌ H(+) + myristate + holo-[acyl-carrier protein] | intracellular | 3.1.2.14 | LKI_06955 | -
Oleoyl-[acyl-carrier-protein] hydrolase | oleate + holo-[acyl-carrier protein] ⇌ Oleoyl-[acyl-carrier protein] + H2O | intracellular | 3.1.2.14 | LKI_06955 | -
Dodecanoyl-[acyl-carrier-protein] hydrolase | H2O + a dodecanoyl-[acp] ⇌ H(+) + laurate + holo-[acyl-carrier protein] | intracellular | 3.1.2.14, 3.1.2.21 | LKI_06955 | -
acetyl-CoA:[acyl-carrier-protein] S-acetyltransferase | CoA + acetyl-[acyl-carrier protein] ⇌ acetyl-CoA(4-) + holo-[acyl-carrier protein] | intracellular | 2.3.1.179, 2.3.1.180, 2.3.1.38, 2.3.1.41, 2.3.1.85, 2.3.1.86 | LKI_04835 or LKI_05260 | -
Acyl-[acyl-carrier-protein]:malonyl-[acyl-carrier-protein] C-acyltransferase (decarboxylating) | acetyl-[acyl-carrier protein] + carboxyacetyl-[acyl-carrier protein] ⇌ acetoacetyl-[acyl-carrier protein] + CO(2) + holo-[acyl-carrier protein] | intracellular | 2.3.1.179, 2.3.1.180, 2.3.1.41, 2.3.1.85, 2.3.1.86 | LKI_04835 or LKI_05260 or LKI_05285 | -
Tetradecanoyl-[acyl-carrier protein]:malonyl-[acyl-carrier-protein] C-acyltransferase (decarboxylating) | CO(2) + 3-oxopalmitoyl-[acyl-carrier protein] + holo-[acyl-carrier protein] ⇌ carboxyacetyl-[acyl-carrier protein] + myristoyl-[acyl-carrier protein] | intracellular | 2.3.1.179, 2.3.1.180, 2.3.1.41, 2.3.1.85, 2.3.1.86 | LKI_05285 | -
dodecanoyl-[acyl-carrier-protein]:malonyl-[acyl-carrier-protein] C-acyltransferase (decarboxylating) | CO(2) + 3-Oxotetradecanoyl-[acp] + holo-[acyl-carrier protein] ⇌ carboxyacetyl-[acyl-carrier protein] + a dodecanoyl-[acp] | intracellular | 2.3.1.179, 2.3.1.180, 2.3.1.41, 2.3.1.85, 2.3.1.86 | LKI_05285 | -
Dodecanoyl-[acyl-carrier protein]:malonyl-CoA C-acyltransferase(decarboxylating, oxoacyl- and enoyl-reducing) | H(+) + NADH(2-) + trans-Dodec-2-enoyl-[acp] ⇌ a dodecanoyl-[acp] + NAD(+) | intracellular | 1.3.1.9, 2.3.1.86 | LKI_05270 or LKI_04040 | -
Dodecanoyl-[acyl-carrier protein]: malonyl-CoA C-acyltransferase(decarboxylating, oxoacyl- and enoyl-reducing and thioester-hydrolysing) | H(+) + trans-Dodec-2-enoyl-[acp] + NADPH ⇌ NADP(+) + a dodecanoyl-[acp] | intracellular | 1.3.1.10, 2.3.1.85 | LKI_04040 or LKI_05270 | -
R07763 | H(+) + 3-Oxostearoyl-[acp] + NADPH ⇌ 3-Hydroxyoctadecanoyl-[acp] + NADP(+) | intracellular | 1.1.1.100 | LKI_05280 or LKI_10080 | -
R07764 | H2O + (2E)-Octadecenoyl-[acp] ⇌ 3-Hydroxyoctadecanoyl-[acp] | intracellular | 4.2.1.134 | LKI_05250 or LKI_05295 | -
(3R)-3-Hydroxypalmitoyl-[acyl-carrier-protein]:NADP+ oxidoreductase | H(+) + 3-oxopalmitoyl-[acyl-carrier protein] + NADPH ⇌ (3R)-3-Hydroxypalmitoyl-[acyl-carrier protein] + NADP(+) | intracellular | 1.1.1.100, 2.3.1.85, 2.3.1.86 | LKI_05280 or LKI_10080 | -
(3R)-3-Hydroxypalmitoyl-[acyl-carrier-protein] hydro-lyase | H2O + trans-Hexadec-2-enoyl-[acp] ⇌ (3R)-3-Hydroxypalmitoyl-[acyl-carrier protein] | intracellular | 2.3.1.85, 2.3.1.86, 4.2.1.59, 4.2.1.61 | LKI_05250 or LKI_05295 | -
(3R)-3-Hydroxytetradecanoyl-[acyl-carrier-protein]:NADP+ oxidoreductase | H(+) + 3-Oxotetradecanoyl-[acp] + NADPH ⇌ (3R)-3-Hydroxytetradecanoyl-[acyl-carrier protein] + NADP(+) | intracellular | 1.1.1.100, 2.3.1.85, 2.3.1.86 | LKI_05280 or LKI_10080 | -
(3R)-3-Hydroxypalmitoyl-[acyl-carrier-protein] hydro-lyase | H2O + trans-Tetradec-2-enoyl-[acp] ⇌ (3R)-3-Hydroxytetradecanoyl-[acyl-carrier protein] | intracellular | 2.3.1.85, 2.3.1.86, 4.2.1.59, 4.2.1.61 | LKI_05250 or LKI_05295 | -
(3R)-3-Hydroxydodecanoyl-[acyl-carrier-protein]:NADP+ oxidoreductase | H(+) + 3-Oxododecanoyl-[acp] + NADPH ⇌ (R)-3-Hydroxydodecanoyl-[acp] + NADP(+) | intracellular | 1.1.1.100, 2.3.1.85, 2.3.1.86 | LKI_05280 or LKI_10080 | -
(3R)-3-Hydroxybutanoyl-[acyl-carrier-protein] hydro-lyase | H2O + trans-Dodec-2-enoyl-[acp] ⇌ (R)-3-Hydroxydodecanoyl-[acp] | intracellular | 2.3.1.85, 2.3.1.86, 4.2.1.58, 4.2.1.59, 4.2.1.60, 4.2.1.61 | LKI_05250 or LKI_05295 | -
(3R)-3-Hydroxydecanoyl-[acyl-carrier-protein]:NADP+ oxidoreductase | H(+) + 3-Oxodecanoyl-[acp] + NADPH ⇌ (3R)-3-Hydroxydecanoyl-[acyl-carrier protein] + NADP(+) | intracellular | 1.1.1.100, 2.3.1.85, 2.3.1.86 | LKI_05280 or LKI_10080 | -
(3R)-3-Hydroxybutanoyl-[acyl-carrier-protein] hydro-lyase | H2O + trans-Dec-2-enoyl-[acp] ⇌ (3R)-3-Hydroxydecanoyl-[acyl-carrier protein] | intracellular | 2.3.1.85, 2.3.1.86, 4.2.1.58, 4.2.1.59, 4.2.1.60, 4.2.1.61 | LKI_05250 or LKI_05295 | -
(3R)-3-Hydroxyoctanoyl-[acyl-carrier-protein]:NADP+ oxidoreductase | H(+) + 3-Oxooctanoyl-[acp] + NADPH ⇌ (3R)-3-Hydroxyoctanoyl-[acyl-carrier protein] + NADP(+) | intracellular | 1.1.1.100, 2.3.1.85, 2.3.1.86 | LKI_05280 or LKI_10080 | -
(3R)-3-Hydroxybutanoyl-[acyl-carrier-protein] hydro-lyase | H2O + trans-Oct-2-enoyl-[acp] ⇌ (3R)-3-Hydroxyoctanoyl-[acyl-carrier protein] | intracellular | 2.3.1.85, 2.3.1.86, 4.2.1.58, 4.2.1.59, 4.2.1.61 | LKI_05250 or LKI_05295 | -
(3R)-3-Hydroxyhexanoyl-[acyl-carrier-protein]:NADP+ oxidoreductase | H(+) + 3-Oxohexanoyl-[acp] + NADPH ⇌ (R)-3-Hydroxyhexanoyl-[acp] + NADP(+) | intracellular | 1.1.1.100, 2.3.1.85, 2.3.1.86 | LKI_05280 or LKI_10080 | -
(3R)-3-Hydroxybutanoyl-[acyl-carrier-protein] hydro-lyase | H2O + trans-Hex-2-enoyl-[acp] ⇌ (R)-3-Hydroxyhexanoyl-[acp] | intracellular | 2.3.1.85, 2.3.1.86, 4.2.1.58, 4.2.1.59 | LKI_05250 or LKI_05295 | -
(3R)-3-Hydroxybutanoyl-[acyl-carrier protein]:NADP+ oxidoreductase | H(+) + acetoacetyl-[acyl-carrier protein] + NADPH ⇌ NADP(+) + (3R)-3-Hydroxybutanoyl-[acyl-carrier protein] | intracellular | 1.1.1.100, 2.3.1.85, 2.3.1.86 | LKI_05280 or LKI_10080 | -
(3R)-3-Hydroxybutanoyl-[acyl-carrier-protein] hydro-lyase | H2O + But-2-enoyl-[acyl-carrier protein] ⇌ (3R)-3-Hydroxybutanoyl-[acyl-carrier protein] | intracellular | 4.2.1.58, 4.2.1.59 | LKI_05250 or LKI_05295 | -
Hexadecanoyl-[acyl-carrier protein:malonyl-CoA C-acyltransferase(decarboxylating, oxoacyl- and enoyl-reducing and thioester-hydrolysing) | H(+) + trans-Hexadec-2-enoyl-[acp] + NADPH ⇌ NADP(+) + palmitoyl-[acyl-carrier protein] | intracellular | 1.3.1.10, 2.3.1.85 | LKI_04040 or LKI_05270 | -
Tetradecanoyl-[acyl-carrier protein]:malonyl-CoA C-acyltransferase(decarboxylating, oxoacyl- and enoyl-reducing and thioester-hydrolysing) | H(+) + trans-Tetradec-2-enoyl-[acp] + NADPH ⇌ NADP(+) + myristoyl-[acyl-carrier protein] | intracellular | 1.3.1.10, 2.3.1.85 | LKI_04040 or LKI_05270 | -
Decanoyl-[acyl-carrier protein]:malonyl-CoA C-acyltransferase(decarboxylating, oxoacyl- and enoyl-reducing and thioester-hydrolysing) | H(+) + trans-Dec-2-enoyl-[acp] + NADPH ⇌ decanoyl-[acyl-carrier protein] + NADP(+) | intracellular | 1.3.1.10, 2.3.1.85 | LKI_04040 or LKI_05270 | -
Decanoyl-[acyl-carrier protein]:malonyl-CoA C-acyltransferase(decarboxylating, oxoacyl- and enoyl-reducing) | H(+) + NADH(2-) + trans-Dec-2-enoyl-[acp] ⇌ decanoyl-[acyl-carrier protein] + NAD(+) | intracellular | 1.3.1.9, 2.3.1.86 | LKI_05270 or LKI_04040 | -
Decanoyl-[acyl-carrier protein]:malonyl-[acyl-carrier-protein] C-acyltransferase (decarboxylating) | CO(2) + 3-Oxododecanoyl-[acp] + holo-[acyl-carrier protein] ⇌ decanoyl-[acyl-carrier protein] + carboxyacetyl-[acyl-carrier protein] | intracellular | 2.3.1.179, 2.3.1.180, 2.3.1.41, 2.3.1.85, 2.3.1.86 | LKI_05285 | -
Octanoyl-[acyl-carrier protein]:malonyl-[acyl-carrier-protein] C-acyltransferase (decarboxylating) | CO(2) + 3-Oxodecanoyl-[acp] + holo-[acyl-carrier protein] ⇌ carboxyacetyl-[acyl-carrier protein] + octanoyl-[acyl-carrier protein] | intracellular | 2.3.1.179, 2.3.1.180, 2.3.1.41, 2.3.1.85, 2.3.1.86 | LKI_05285 | -
hexanoyl-[acyl-carrier protein]:malonyl-[acyl-carrier-protein] C-acyltransferase (decarboxylating) | CO(2) + 3-Oxooctanoyl-[acp] + holo-[acyl-carrier protein] ⇌ carboxyacetyl-[acyl-carrier protein] + Hexanoyl-[acp] | intracellular | 2.3.1.179, 2.3.1.180, 2.3.1.41, 2.3.1.85, 2.3.1.86 | LKI_05285 | -
Hexanoyl-[acyl-carrier protein]:malonyl-CoA C-acyltransferase(decarboxylating, oxoacyl- and enoyl-reducing) | H(+) + NADH(2-) + trans-Hex-2-enoyl-[acp] ⇌ Hexanoyl-[acp] + NAD(+) | intracellular | 1.3.1.9, 2.3.1.86 | LKI_05270 or LKI_04040 | -
Hexanoyl-[acyl-carrier protein]:oxoacyl- and enoyl-reducing and thioester-hydrolysing) | H(+) + trans-Hex-2-enoyl-[acp] + NADPH ⇌ Hexanoyl-[acp] + NADP(+) | intracellular | 1.3.1.10, 2.3.1.85 | LKI_04040 or LKI_05270 | -
Octanoyl-[acyl-carrier protein]:malonyl-CoA C-acyltransferase(decarboxylating, oxoacyl- and enoyl-reducing and thioester-hydrolysing) | H(+) + trans-Oct-2-enoyl-[acp] + NADPH ⇌ NADP(+) + octanoyl-[acyl-carrier protein] | intracellular | 1.3.1.10, 2.3.1.85 | LKI_04040 or LKI_05270 | -
Butyryl-[acyl-carrier protein]:malonyl-CoA C-acyltransferase(decarboxylating, oxoacyl- and enoyl-reducing and thioester-hydrolysing) | H(+) + But-2-enoyl-[acyl-carrier protein] + NADPH ⇌ Butyryl-[acp] + NADP(+) | intracellular | 1.3.1.10 | LKI_04040 or LKI_05270 | -
Butyryl-[acyl-carrier protein]:malonyl-CoA C-acyltransferase(decarboxylating, oxoacyl- and enoyl-reducing) | H(+) + NADH(2-) + But-2-enoyl-[acyl-carrier protein] ⇌ Butyryl-[acp] + NAD(+) | intracellular | 1.3.1.9, 2.3.1.86 | LKI_05270 or LKI_04040 | -
butyryl-[acyl-carrier protein]:malonyl-[acyl-carrier-protein] C-acyltransferase (decarboxylating) | CO(2) + 3-Oxohexanoyl-[acp] + holo-[acyl-carrier protein] ⇌ carboxyacetyl-[acyl-carrier protein] + Butyryl-[acp] | intracellular | 2.3.1.179, 2.3.1.180, 2.3.1.41, 2.3.1.85, 2.3.1.86 | LKI_05285 | -
Malonyl-CoA:[acyl-carrier-protein] S-malonyltransferase | CoA + carboxyacetyl-[acyl-carrier protein] ⇌ malonyl-CoA(5-) + holo-[acyl-carrier protein] | intracellular | 2.3.1.0, 2.3.1.39, 2.3.1.85, 2.3.1.86 | LKI_05275 | -
Acetyl-CoA:carbon-dioxide ligase (ADP-forming) | H(+) + malonyl-CoA(5-) + ADP + phosphate ⇌ acetyl-CoA(4-) + ATP + bicarbonate | intracellular | 6.4.1.2 | LKI_00355 or LKI_00360 or LKI_05290 or LKI_05300 or LKI_05310 or LKI_05315 | -
Octanoyl-[acyl-carrier protein]:malonyl-CoA C-acyltransferase(decarboxylating, oxoacyl- and enoyl-reducing) | H(+) + NADH(2-) + trans-Oct-2-enoyl-[acp] ⇌ NAD(+) + octanoyl-[acyl-carrier protein] | intracellular | 1.3.1.9, 2.3.1.86 | LKI_05270 or LKI_04040 | -

Genes: LKI_05270, LKI_04040, LKI_05250, LKI_05295, LKI_05285, LKI_05280, LKI_10080, LKI_06955, LKI_04835, LKI_05260, LKI_05275, LKI_00355, LKI_00360, LKI_05290, LKI_05300, LKI_05310, LKI_05315